Path2Models BMID000000140433: Streptomycin biosynthesis
Organism: Brachyspira pilosicoli (strain ATCC BAA-1826 / 95/1000)
6 reactions and 7 genes.
The model assigns no subsystems; reactions are grouped by the KEGG pathway of their KEGG reaction, so a group may be only a fragment of its pathway. Arrows are two-way because the pipeline did not curate directions.

- H(+) + beta-D-glucose 6-phosphate(2-) + ADP <-> ATP + D-glucopyranose in the intracellular. ATP:D-glucose 6-phosphotransferase (EC 2.7.1.1, 2.7.1.2), encoded by BP951000_RS08615 [BP951000_1744]. KEGG R00299.
- H2O + dTDP-4-dehydro-6-deoxy-alpha-D-glucose <-> dTDP-alpha-D-glucose in the intracellular. dTDPglucose 4,6-hydro-lyase (EC 4.2.1.46), encoded by BP951000_RS05650 [BP951000_1148]. KEGG R06513.
- H(+) + diphosphate(3-) + dTDP-alpha-D-glucose <-> H(+) + dTTP(3-) + alpha-D-glucose 1-phosphate(2-) in the intracellular. dTTP:alpha-D-glucose-1-phosphate thymidylyltransferase (EC 2.7.7.24, 2.7.7.33), encoded by BP951000_RS08335 [BP951000_1687] or MetaCyc_GHZ5_1684_MONOMER. KEGG R02328.
- beta-D-glucose 6-phosphate(2-) <-> alpha-D-glucose 1-phosphate(2-) in the intracellular. alpha-D-Glucose 1-phosphate 1,6-phosphomutase (EC 5.4.2.2, 5.4.2.5), encoded by BP951000_RS05710 [BP951000_1160]. KEGG R08639.
- beta-D-glucose 6-phosphate(2-) <-> 1D-myo-inositol 3-phosphate(2-) in the intracellular. 1D-myo-inositol-3-phosphate lyase (isomerizing) (EC 5.5.1.4), no gene assigned. KEGG R07324.
- H2O + 1D-myo-inositol 3-phosphate(2-) <-> myo-inositol + phosphate in the intracellular. 1D-myo-Inositol 3-phosphate phosphohydrolase (EC 3.1.3.25), encoded by BP951000_RS02450 [BP951000_0498] or MetaCyc_GHZ5_497_MONOMER. KEGG R01187.

Genes: BP951000_RS08615, BP951000_RS02450, MetaCyc_GHZ5_497_MONOMER, BP951000_RS05650, BP951000_RS08335, MetaCyc_GHZ5_1684_MONOMER, BP951000_RS05710